Pathway: Degradation of aromatic compounds - Streptococcus periodonticum
KEGG pathway spei01220
Organism: Streptococcus periodonticum (Prokaryotes > Bacteria > Bacilli > Streptococcus)
The steps and any description are KEGG's general ones. This genome's genes are matched to them by orthology.
Class: Pathway map

[Reactions]
- 2-Hydroxymuconate <=> gamma-Oxalocrotonate (R03966, EC 5.3.2.6). Catalysed by 4-oxalocrotonate tautomerase: EHW89_04325.
- Acetaldehyde => Acetyl-CoA. Acetaldehyde + CoA + NAD+ <=> Acetyl-CoA + NADH + H+ (R00228, EC 1.2.1.10). Catalysed by acetaldehyde dehydrogenase / alcohol dehydrogenase: EHW89_00420.
- 2-Hydroxy-5-methyl-cis,cis-muconate <=> 2-Oxo-5-methyl-cis-muconate (R05389, EC 5.3.2.6). Catalysed by 4-oxalocrotonate tautomerase: EHW89_04325.
- 2-Carboxy-2,5-dihydro-5-oxofuran-2-acetate => 2-Oxo-2,3-dihydrofuran-5-acetate. 2-Carboxy-2,5-dihydro-5-oxofuran-2-acetate <=> 2-Oxo-2,3-dihydrofuran-5-acetate + CO2 (R03470, EC 4.1.1.44). Catalysed by 4-carboxymuconolactone decarboxylase: EHW89_03855, EHW89_08215.
- 1-Hydroxymethylnaphthalene => 1-Naphthaldehyde. 1-Hydroxymethylnaphthalene + NAD+ <=> 1-Naphthaldehyde + NADH + H+ (R06917, EC 1.1.1.1). Catalysed by acetaldehyde dehydrogenase / alcohol dehydrogenase: EHW89_00420.
- (2-Naphthyl)methanol => 2-Naphthaldehyde. (2-Naphthyl)methanol + NAD+ <=> 2-Naphthaldehyde + NADH + H+ (R06927, EC 1.1.1.1). Catalysed by acetaldehyde dehydrogenase / alcohol dehydrogenase: EHW89_00420.
